AGORA2 Escherichia coli KTE93: CoA synthesis
Organism: Escherichia coli KTE93
13 reactions and 11 genes.

reaction | equation | compartment | EC | gene rule | PMID
r0578: ATP:Pantothenate 4-Phosphotransferase | ATP + pantetheine <=> ADP + H+ + Pantetheine 4-phosphate | cytosol | 2.7.1.33 | 1182696.3.4520_7.peg | -
PTPAT: Phosphopantetheine Adenylyltransferase (Ec 2.7.7.3) | ATP + H+ + Pantetheine 4-phosphate => Dephospho-CoA + Diphosphate | cytosol | - | 1182696.3.4155_15.peg | -
DPCOAK: Dephospho Coenzyme A Kinase | ATP + Dephospho-CoA => ADP + CoA + H+ | cytosol | 2.7.1.24 | 1182696.3.265_12.peg | -
2DHPL: 2 dehydropantoate formaldehyde lyase 3 methyl 2 oxobutanoate forming | 2-Dehydropantoate <=> 3-methyl-2-oxobutanoate + formaldehyde | cytosol | - | A1WE_RS01640 | -
MOHMT: 3-methyl-2-oxobutanoate hydroxymethyltransferase | 3-methyl-2-oxobutanoate + H2O + 5,10-Methylenetetrahydrofolate => 2-Dehydropantoate + 5,6,7,8-Tetrahydrofolate | cytosol | 2.1.2.11 | 1182696.3.300.peg | -
DPR: 2-dehydropantoate 2-reductase | 2-Dehydropantoate + H+ + NADPH => NADP+ + (R)-Pantoate | cytosol | 1.1.1.169 | 1182696.3.566.peg | -
PANTS: pantothenate synthase | beta-alanine + ATP + (R)-Pantoate => AMP + H+ + (R)-Pantothenate + Diphosphate | cytosol | 6.3.2.1 | 1182696.3.299.peg | -
PNTK: Pantothenate Kinase | ATP + (R)-Pantothenate => D-4-Phosphopantothenate + ADP + H+ | cytosol | 2.7.1.33 | 1182696.3.4520_7.peg | -
PPNCL3: Phosphopantothenate-Cysteine Ligase | D-4-Phosphopantothenate + ATP + L-cysteine => N-((R)-4-Phosphopantothenoyl)-L-cysteine + AMP + H+ + Diphosphate | cytosol | 6.3.2.-, 6.3.2.5 | A1WE_RS03585 | -
PPCDC: Phosphopantothenoylcysteine Decarboxylase | N-((R)-4-Phosphopantothenoyl)-L-cysteine + H+ => CO2 + Pantetheine 4-phosphate | cytosol | 4.1.1.36 | 1182696.3.4160.peg | -
r0671: (R)-4-Phosphopantothenate:L-Cysteine Ligase Ec:6.3.2.5 | D-4-Phosphopantothenate + CTP + L-cysteine => N-((R)-4-Phosphopantothenoyl)-L-cysteine + CMP + H+ + Diphosphate | cytosol | 6.3.2.5 | 1182696.3.4160.peg | -
ACPS1: acyl-carrier protein synthase | apoprotein + CoA => acyl carrier protein + H+ + adenosine 3,5-bismonophosphate(4-) | cytosol | 2.7.8.7 | A1WE_RS09315 | -
ACPpds: [acyl-carrier-protein] phosphodiesterase | acyl carrier protein + H2O => apoprotein + H+ + Pantetheine 4-phosphate | cytosol | 3.1.4.14 | A1WE_RS20630 | -

Genes: A1WE_RS01640, A1WE_RS09315, A1WE_RS20630, 1182696.3.265_12.peg, 1182696.3.566.peg, 1182696.3.300.peg, 1182696.3.299.peg, 1182696.3.4520_7.peg, 1182696.3.4160.peg, A1WE_RS03585, 1182696.3.4155_15.peg